1284663.3 (emmamglass/PATHGENN): Pentose phosphate pathway
Organism: Lactiplantibacillus plantarum ZJ316
21 reactions and 33 genes.
The model file names no subsystems; reactions are grouped by the subsystem or pathway that their identifiers have in BiGG, VMH, KEGG or MetaCyc, so a group may be only a fragment of its pathway.
Identifiers like esc:Entcl_3816 are KEGG genes, often of other species, which seem to stand in for this genome's matching genes.

reaction | equation | compartment | EC | gene rule | PMID
rxn03884_c: 2-Dehydro-3-Deoxy-D-Gluconate-6-Phosphate D-Glyceraldehyde-3-Phosphate-Lyase | 2-Keto-3-deoxy-6-phosphogluconate <-> Glyceraldehyde3-phosphate + Pyruvate | cytosol | 4.1.2.-, 4.1.2.14 | esc:Entcl_3816 | -
rxn34273_c: Transketolase | D-Xylulose5-phosphate + alpha-D-Ribose 5-phosphate <-> Sedoheptulose7-phosphate + Glyceraldehyde3-phosphate | cytosol | 2.2.1.1 | apv:Apar_0129 or lpt:zj316_0152 or lpt:zj316_1118 | -
rxn27536_c: D-Fructose 6-phosphate:D-glyceraldehyde-3-phosphate glycolaldehyde transferase | D-Xylulose5-phosphate + D-Erythrose4-phosphate <-> 6-O-phosphonato-beta-D-fructofuranose + Glyceraldehyde3-phosphate | cytosol | 2.2.1.1 | apv:Apar_0129 or lpt:zj316_0152 or lpt:zj316_1118 | -
rxn33318_c: Transaldolase | Glyceraldehyde3-phosphate + Sedoheptulose7-phosphate <-> D-fructose-6-phosphate + D-Erythrose4-phosphate | cytosol | 2.2.1.2 | lpt:zj316_0153 | -
rxn16622_c: D-Arabino-Hex-3-Ulose-6-Phosphate Isomerase | D-arabino-6-Phospho-hex-3-ulose <-> 6-O-phosphonato-beta-D-fructofuranose | cytosol | 5.3.1.27 | bcir:C2I06_17425 | -
rxn33469_c: Ribokinase | D-Ribose + ATP <-> ADP + H+ + ribose-5-phosphate | cytosol | 2.7.1.15 | bhan:CGC63_08845 or mbj:KQ51_01759 or lpl:lp_2251 or pvc:G3341_05595 or lpj:JDM1_2928 | -
rxn38284_c: 5-phosphoribose isomerase | ribose-5-phosphate <-> D-Ribulose5-phosphate | cytosol | 5.3.1.6 | lpt:zj316_0544 or lpt:zj316_0737 | -
rxn28146_c: Erythrose-4-Phosphate Epimerase | D-Ribulose5-phosphate <-> D-Xylulose5-phosphate | cytosol | 5.1.3.1 | lpt:zj316_1615 or cml:BN424_1535 | -
rxn01187_c: D-Xylulose 5-Phosphate D-Glyceraldehyde-3-Phosphate-Lyase (Adding Phosphate; Acetyl-Phosphate-Forming) | Phosphate + D-Xylulose5-phosphate -> H2O + Glyceraldehyde3-phosphate + Acetylphosphate | cytosol | 4.1.2.22, 4.1.2.9 | lpt:zj316_2559 or lpt:zj316_0164 | -
rxn38009_c: Phosphogluconate Dehydrogenase (Decarboxylating) | 6-Phospho-D-gluconate + NADP <-> NADPH + CO2 + D-Ribulose5-phosphate | cytosol | 1.1.1.351, 1.1.1.44 | snu:SPNA45_01674 or lpt:zj316_1278 or lpl:lp_1541 | -
rxn15114_c: D-ribose-5-phosphate aldose-ketose-isomerase | alpha-D-Ribose 5-phosphate <-> D-Ribulose5-phosphate | cytosol | 5.3.1.6 | - | -
rxn38273_c: 5-phosphoribose pyrophosphorylase | ATP + ribose-5-phosphate <-> AMP + H+ + PRPP | cytosol | 2.7.6.1 | lpj:JDM1_1814 or lpl:lp_0471 | -
rxn01987_c: Deoxyribokinase | deoxyribose-5-phosphate + ADP + H+ <-> Thyminose + ATP | cytosol | 2.7.1.15 | bhan:CGC63_08845 or mbj:KQ51_01759 or lpl:lp_2251 or pvc:G3341_05595 or lpj:JDM1_2928 | -
rxn01109_c: beta-D-Glucose:NADP+ 1-oxoreductase | NADP + beta-D-Glucose <-> Gluconolactone + NADPH + H+ | cytosol | 1.1.1.119, 1.1.1.47 | pig:EGT29_20780 or boj:CBF45_02215 | -
rxn01108_c: beta-D-Glucose:NAD+ 1-oxoreductase | NAD + beta-D-Glucose <-> NADH + H+ + Gluconolactone | cytosol | 1.1.1.118, 1.1.1.47 | pig:EGT29_20780 or boj:CBF45_02215 | -
rxn27876_c: ATP:(R)-glycerate 2-phosphotransferase | ATP + Glycerate <-> ADP + H+ + 2-Phospho-D-glycerate | cytosol | 2.7.1.-, 2.7.1.165, 2.7.1.31 | lpt:zj316_3094 or caer:CSV91_07250 | -
rxn34262_c: Phosphoglucomutase | Ribose 1-phosphate <-> alpha-D-Ribose 5-phosphate | cytosol | 5.4.2.2, 5.4.2.7 | lpl:lp_0764 or salx:SALLE_v1c03860 | -
rxn15220_c: ATP:2-dehydro-3-deoxy-D-gluconate 6-phosphotransferase | 2-keto-3-deoxygluconate + ATP <-> 2-Dehydro-3-deoxy-D-galactonate 6-phosphate + ADP + H+ | cytosol | 2.7.1.45 | lpt:zj316_0453 | -
rxn34226_c: Gluconokinase | GLCN + ATP <-> ADP + H+ + 6-Phospho-D-gluconate | cytosol | 2.7.1.12 | lpj:JDM1_1058 | -
rxn19018_c: 6-Phosphogluconolactonase | 6-phospho-D-glucono-1-5-lactone + H2O <-> H+ + 6-Phospho-D-gluconate | cytosol | 3.1.1.31 | lpt:zj316_1020 or lpt:zj316_2205 | -
rxn38115_c: 6-phosphoglucose dehydrogenase | NADP + beta-D-Glucose 6-phosphate <-> NADPH + H+ + 6-phospho-D-glucono-1-5-lactone | cytosol | 1.1.1.49 | lpt:zj316_2579 | -

Genes: esc:Entcl_3816, apv:Apar_0129, lpt:zj316_0152, lpt:zj316_1118, lpt:zj316_1615, cml:BN424_1535, bhan:CGC63_08845, mbj:KQ51_01759, lpl:lp_2251, pvc:G3341_05595, lpj:JDM1_2928, pig:EGT29_20780, boj:CBF45_02215, lpt:zj316_0544, lpt:zj316_0737, lpt:zj316_3094, caer:CSV91_07250, snu:SPNA45_01674, lpt:zj316_1278, lpl:lp_1541, lpl:lp_0764, salx:SALLE_v1c03860, lpt:zj316_2559, lpt:zj316_0164, lpt:zj316_0153, lpt:zj316_1020, lpt:zj316_2205, lpt:zj316_0453, lpj:JDM1_1058, lpj:JDM1_1814, lpl:lp_0471, bcir:C2I06_17425, lpt:zj316_2579